AGORA2 Streptococcus agalactiae GB00955: Fatty acid synthesis
Organism: Streptococcus agalactiae GB00955
120 reactions and 9 genes.

1. 10-methyl-undecanoyl-ACPmalonyl-[acyl-carrier-protein] C-acyltransferase (decarboxylating) (3OAS10M11), EC 2.3.1.41
   10-methyl-undecanoyl-ACP + proton + Malonyl-[acyl-carrier protein] -> 12-methyl-3-oxo-tridecanoyl-ACP + acyl carrier protein + Carbon dioxide  (cytosol)
   Genes: SAG0369_RS113795 and (SAG0369_RS119455 or SAG0369_RS113770)

2. 12-methyl-3-oxo-tridecanoyl-ACPNADP+ oxidoreductase (3OAR12M13), EC 1.1.1.100
   12-methyl-3-oxo-tridecanoyl-ACP + proton + Nicotinamide adenine dinucleotide phosphate - reduced <-> 12-methyl-3-hydroxy-tridecanoyl-ACP + Nicotinamide adenine dinucleotide phosphate  (cytosol)
   Genes: SAG0369_RS113775 or SAG0369_RS119420

3. 12-methyl-tridecanoyl-ACPmalonyl-[acyl-carrier-protein] C-acyltransferase (decarboxylating) (3OAS12M13), EC 2.3.1.41
   12-methyl-tridecanoyl-ACP + proton + Malonyl-[acyl-carrier protein] -> 14-methyl-3-oxo-pentadecanoyl-ACP + acyl carrier protein + Carbon dioxide  (cytosol)
   Genes: (SAG0369_RS119455 or SAG0369_RS113770) and SAG0369_RS113795

4. 14-methyl-3-oxo-pentadecanoyl-ACPNADP+ oxidoreductase (3OAR14M15), EC 1.1.1.100
   14-methyl-3-oxo-pentadecanoyl-ACP + proton + Nicotinamide adenine dinucleotide phosphate - reduced <-> 14-methyl-3-hydroxy-pentadecanoyl-ACP + Nicotinamide adenine dinucleotide phosphate  (cytosol)
   Genes: SAG0369_RS113775 or SAG0369_RS119420

5. 2-methylpropionyl-ACPmalonyl-[acyl-carrier-protein] C-acyltransferase (decarboxylating) (3OAS2M3), EC 2.3.1.41
   2-methylpropionyl-ACP,isobutyryl-ACP + proton + Malonyl-[acyl-carrier protein] -> 4-methyl-3-oxo-pentanoyl-ACP + acyl carrier protein + Carbon dioxide  (cytosol)
   Genes: SAG0369_RS113795 and (SAG0369_RS113770 or SAG0369_RS119455)

6. 4-methyl-3-oxo-pentanoyl-ACPNADP+ oxidoreductase (3OAR4M5), EC 1.1.1.100
   4-methyl-3-oxo-pentanoyl-ACP + proton + Nicotinamide adenine dinucleotide phosphate - reduced <-> 4-methyl-3-hydroxy-pentanoyl-ACP + Nicotinamide adenine dinucleotide phosphate  (cytosol)
   Genes: SAG0369_RS119420 or SAG0369_RS113775

7. 3-methylbutanoyl-ACPmalonyl-[acyl-carrier-protein] C-acyltransferase (decarboxylating) (3OAS3M4), EC 2.3.1.41
   3-methylbutanoyl-ACP,isovaleryl-ACP + proton + Malonyl-[acyl-carrier protein] -> 5-methyl-3-oxo-hexanoyl-ACP + acyl carrier protein + Carbon dioxide  (cytosol)
   Genes: SAG0369_RS113795 and (SAG0369_RS113770 or SAG0369_RS119455)

8. 5-methyl-3-oxo-hexanoyl-ACPNADP+ oxidoreductase (3OAR5M6), EC 1.1.1.100
   5-methyl-3-oxo-hexanoyl-ACP + proton + Nicotinamide adenine dinucleotide phosphate - reduced <-> 5-methyl-3-hydroxy-hexanoyl-ACP + Nicotinamide adenine dinucleotide phosphate  (cytosol)
   Genes: SAG0369_RS119420 or SAG0369_RS113775

9. 5-methyl-3-hydroxy-hexanoyl-ACP hydro-lyase (3HAD5M6), EC 4.2.1.59
   5-methyl-3-hydroxy-hexanoyl-ACP -> 5-methyl-trans-hex-2-enoyl-ACP + Water  (cytosol)

10. 5mthex2eACP[c][e]:nad[c]P+ oxidoreductase (A-specific) (EAR5M6), EC 1.3.1.10
   5-methyl-trans-hex-2-enoyl-ACP + proton + Nicotinamide adenine dinucleotide phosphate - reduced -> 5-methyl-hexanoyl-ACP + Nicotinamide adenine dinucleotide phosphate  (cytosol)

11. 5-methyl-hexanoyl-ACPmalonyl-[acyl-carrier-protein] C-acyltransferase (decarboxylating) (3OAS5M6), EC 2.3.1.41
   5-methyl-hexanoyl-ACP + proton + Malonyl-[acyl-carrier protein] -> 7-methyl-3-oxo-octanoyl-ACP + acyl carrier protein + Carbon dioxide  (cytosol)
   Genes: (SAG0369_RS119455 or SAG0369_RS113770) and SAG0369_RS113795

12. 7-methyl-3-oxo-octanoyl-ACPNADP+ oxidoreductase (3OAR7M8), EC 1.1.1.100
   7-methyl-3-oxo-octanoyl-ACP + proton + Nicotinamide adenine dinucleotide phosphate - reduced <-> 7-methyl-3-hydroxy-octanoyl-ACP + Nicotinamide adenine dinucleotide phosphate  (cytosol)
   Genes: SAG0369_RS113775 or SAG0369_RS119420

13. 7-methyl-3-hydroxy-octanoyl-ACP hydro-lyase (3HAD7M8), EC 4.2.1.59
   7-methyl-3-hydroxy-octanoyl-ACP -> 7-methyl-trans-oct-2-enoyl-ACP + Water  (cytosol)

14. 7mtoct2eACP[c][e]:nad[c]P+ oxidoreductase (A-specific) (EAR7M8), EC 1.3.1.10
   7-methyl-trans-oct-2-enoyl-ACP + proton + Nicotinamide adenine dinucleotide phosphate - reduced -> 7-methyl-octanoyl-ACP + Nicotinamide adenine dinucleotide phosphate  (cytosol)

15. 7-methyl-octanoyl-ACPmalonyl-[acyl-carrier-protein] C-acyltransferase (decarboxylating) (3OAS7M8), EC 2.3.1.41
   7-methyl-octanoyl-ACP + proton + Malonyl-[acyl-carrier protein] -> 9-methyl-3-oxo-decanoyl-ACP + acyl carrier protein + Carbon dioxide  (cytosol)
   Genes: SAG0369_RS113795 and (SAG0369_RS113770 or SAG0369_RS119455)

16. 9-methyl-3-oxo-decanoyl-ACPNADP+ oxidoreductase (3OAR9M10), EC 1.1.1.100
   9-methyl-3-oxo-decanoyl-ACP + proton + Nicotinamide adenine dinucleotide phosphate - reduced <-> 9-methyl-3-hydroxy-decanoyl-ACP + Nicotinamide adenine dinucleotide phosphate  (cytosol)
   Genes: SAG0369_RS113775 or SAG0369_RS119420

17. 9-methyl-3-hydroxy-decanoyl-ACP hydro-lyase (3HAD9M10), EC 4.2.1.59
   9-methyl-3-hydroxy-decanoyl-ACP -> 9-methyl-trans-dec-2-enoyl-ACP + Water  (cytosol)

18. 9-methyl-trans-dec-2-enoyl-ACPNAD+ oxidoreductase (A-specific) (EAR9M10x), EC 1.3.1.9
   9-methyl-trans-dec-2-enoyl-ACP + proton + Nicotinamide adenine dinucleotide - reduced -> 9-methyl-decanoyl-ACP + Nicotinamide adenine dinucleotide  (cytosol)

19. 9-methyl-decanoyl-ACPmalonyl-[acyl-carrier-protein] C-acyltransferase (decarboxylating) (3OAS9M10), EC 2.3.1.41
   9-methyl-decanoyl-ACP + proton + Malonyl-[acyl-carrier protein] -> 11-methyl-3-oxo-dodecanoyl-ACP + acyl carrier protein + Carbon dioxide  (cytosol)
   Genes: (SAG0369_RS119455 or SAG0369_RS113770) and SAG0369_RS113795

20. 11-methyl-3-oxo-dodecanoyl-ACPNADP+ oxidoreductase (3OAR11M12), EC 1.1.1.100
   11-methyl-3-oxo-dodecanoyl-ACP + proton + Nicotinamide adenine dinucleotide phosphate - reduced <-> 11-methyl-3-hydroxy-dodecanoyl-ACP + Nicotinamide adenine dinucleotide phosphate  (cytosol)
   Genes: SAG0369_RS113775 or SAG0369_RS119420

21. 11-methyl-3-hydroxy-dodecanoyl-ACP hydro-lyase (3HAD11M12), EC 4.2.1.59
   11-methyl-3-hydroxy-dodecanoyl-ACP -> 11-methyl-trans-dodec-2-enoyl-ACP + Water  (cytosol)

22. 11-methyl-trans-dodec-2-enoyl-ACPNAD+ oxidoreductase (A-specific) (EAR11M12x), EC 1.3.1.9
   11-methyl-trans-dodec-2-enoyl-ACP + proton + Nicotinamide adenine dinucleotide - reduced -> 11-methyl-dodecanoyl-ACP + Nicotinamide adenine dinucleotide  (cytosol)

23. 11-methyl-dodecanoyl-ACPmalonyl-[acyl-carrier-protein] C-acyltransferase (decarboxylating) (3OAS11M12), EC 2.3.1.41
   11-methyl-dodecanoyl-ACP + proton + Malonyl-[acyl-carrier protein] -> 13-methyl-3-oxo-tetra-decanoyl-ACP + acyl carrier protein + Carbon dioxide  (cytosol)
   Genes: (SAG0369_RS119455 or SAG0369_RS113770) and SAG0369_RS113795

24. 13-methyl-3-oxo-tetra-decanoyl-ACPNADP+ oxidoreductase (3OAR13M14), EC 1.1.1.100
   13-methyl-3-oxo-tetra-decanoyl-ACP + proton + Nicotinamide adenine dinucleotide phosphate - reduced <-> 13-methyl-3-hydroxy-tetra-decanoyl-ACP + Nicotinamide adenine dinucleotide phosphate  (cytosol)
   Genes: SAG0369_RS119420 or SAG0369_RS113775

25. 13-methyl-3-hydroxy-tetra-decanoyl-ACP hydro-lyase (3HAD13M14), EC 4.2.1.59
   13-methyl-3-hydroxy-tetra-decanoyl-ACP -> 13-methyl-trans-tetra-dec-2-enoyl-ACP + Water  (cytosol)

26. 13-methyl-trans-tetra-dec-2-enoyl-ACPNAD+ oxidoreductase (A-specific) (EAR13M14x), EC 1.3.1.9
   13-methyl-trans-tetra-dec-2-enoyl-ACP + proton + Nicotinamide adenine dinucleotide - reduced -> 13-methyl-tetra-decanoyl-ACP + Nicotinamide adenine dinucleotide  (cytosol)

27. 13-methyl-tetra-decanoyl-ACPmalonyl-[acyl-carrier-protein] C-acyltransferase (decarboxylating) (3OAS13M14), EC 2.3.1.41
   13-methyl-tetra-decanoyl-ACP + proton + Malonyl-[acyl-carrier protein] -> 15-methyl-3-oxo-hexa-decanoyl-ACP + acyl carrier protein + Carbon dioxide  (cytosol)
   Genes: SAG0369_RS113795 and (SAG0369_RS119455 or SAG0369_RS113770)

28. 15-methyl-3-oxo-hexa-decanoyl-ACPNADP+ oxidoreductase (3OAR15M16), EC 1.1.1.100
   15-methyl-3-oxo-hexa-decanoyl-ACP + proton + Nicotinamide adenine dinucleotide phosphate - reduced <-> 15-methyl-3-hydroxy-hexa-decanoyl-ACP + Nicotinamide adenine dinucleotide phosphate  (cytosol)
   Genes: SAG0369_RS119420 or SAG0369_RS113775

29. 15-methyl-3-hydroxy-hexa-decanoyl-ACP hydro-lyase (3HAD15M16), EC 4.2.1.59
   15-methyl-3-hydroxy-hexa-decanoyl-ACP -> 15-methyl-trans-hexa-dec-2-enoyl-ACP + Water  (cytosol)

30. 15mtpalm2eACP[c][e]:nad[c]P+ oxidoreductase (A-specific) (EAR15M16), EC 1.3.1.10
   15-methyl-trans-hexa-dec-2-enoyl-ACP + proton + Nicotinamide adenine dinucleotide phosphate - reduced -> 15-methyl-hexa-decanoyl-ACP + Nicotinamide adenine dinucleotide phosphate  (cytosol)

31. 4-methyl-3-oxo-hexanoyl-ACPmalonyl-[acyl-carrier-protein] C-acyltransferase (decarboxylating) (3OAS4M3O6), EC 2.3.1.41
   2-methylbutanoyl-ACP,2-methylbutyryl-ACP + proton + Malonyl-[acyl-carrier protein] -> 4-methyl-3-oxo-hexanoyl-ACP + acyl carrier protein + Carbon dioxide  (cytosol)
   Genes: (SAG0369_RS119455 or SAG0369_RS113770) and SAG0369_RS113795

32. 4-methyl-3-oxo-hexanoyl-ACPNADP+ oxidoreductase (3OAR4M6), EC 1.1.1.100
   4-methyl-3-oxo-hexanoyl-ACP + proton + Nicotinamide adenine dinucleotide phosphate - reduced <-> 4-methyl-3-hydroxy-hexanoyl-ACP + Nicotinamide adenine dinucleotide phosphate  (cytosol)
   Genes: SAG0369_RS119420 or SAG0369_RS113775

33. 4-methyl-3-hydroxy-hexanoyl-ACP hydro-lyase (3HAD4M6), EC 4.2.1.59
   4-methyl-3-hydroxy-hexanoyl-ACP -> 4-methyl-trans-hex-2-enoyl-ACP + Water  (cytosol)

34. 4mthex2eACP[c][e]:nad[c]P+ oxidoreductase (A-specific) (EAR4M6), EC 1.3.1.10
   4-methyl-trans-hex-2-enoyl-ACP + proton + Nicotinamide adenine dinucleotide phosphate - reduced -> 4-methyl-hexanoyl-ACP + Nicotinamide adenine dinucleotide phosphate  (cytosol)

35. 4-methyl-hexanoyl-ACPmalonyl-[acyl-carrier-protein] C-acyltransferase (decarboxylating) (3OAS4M6), EC 2.3.1.41
   4-methyl-hexanoyl-ACP + proton + Malonyl-[acyl-carrier protein] -> 6-methyl-3-oxo-octanoyl-ACP + acyl carrier protein + Carbon dioxide  (cytosol)
   Genes: SAG0369_RS113795 and (SAG0369_RS113770 or SAG0369_RS119455)

36. 6-methyl-3-oxo-octanoyl-ACPNADP+ oxidoreductase (3OAR6M8), EC 1.1.1.100
   6-methyl-3-oxo-octanoyl-ACP + proton + Nicotinamide adenine dinucleotide phosphate - reduced <-> 6-methyl-3-hydroxy-octanoyl-ACP + Nicotinamide adenine dinucleotide phosphate  (cytosol)
   Genes: SAG0369_RS119420 or SAG0369_RS113775

37. 6-methyl-3-hydroxy-octanoyl-ACP hydro-lyase (3HAD6M8), EC 4.2.1.59
   6-methyl-3-hydroxy-octanoyl-ACP -> 6-methyl-trans-oct-2-enoyl-ACP + Water  (cytosol)

38. 6-methyl-trans-oct-2-enoyl-ACPNAD+ oxidoreductase (A-specific) (EAR6M8x), EC 1.3.1.9
   6-methyl-trans-oct-2-enoyl-ACP + proton + Nicotinamide adenine dinucleotide - reduced -> 6-methyl-octanoyl-ACP + Nicotinamide adenine dinucleotide  (cytosol)

39. 6-methyl-octanoyl-ACPmalonyl-[acyl-carrier-protein] C-acyltransferase (decarboxylating) (3OAS6M8), EC 2.3.1.41
   6-methyl-octanoyl-ACP + proton + Malonyl-[acyl-carrier protein] -> 8-methyl-3-oxo-decanoyl-ACP + acyl carrier protein + Carbon dioxide  (cytosol)
   Genes: SAG0369_RS113795 and (SAG0369_RS119455 or SAG0369_RS113770)

40. 8-methyl-3-oxo-decanoyl-ACPNADP+ oxidoreductase (3OAR8M10), EC 1.1.1.100
   8-methyl-3-oxo-decanoyl-ACP + proton + Nicotinamide adenine dinucleotide phosphate - reduced <-> 8-methyl-3-hydroxy-decanoyl-ACP + Nicotinamide adenine dinucleotide phosphate  (cytosol)
   Genes: SAG0369_RS119420 or SAG0369_RS113775

41. 8-methyl-3-hydroxy-decanoyl-ACP hydro-lyase (3HAD8M10), EC 4.2.1.59
   8-methyl-3-hydroxy-decanoyl-ACP -> 8-methyl-trans-dec-2-enoyl-ACP + Water  (cytosol)

42. 8-methyl-trans-dec-2-enoyl-ACPNAD+ oxidoreductase (A-specific) (EAR8M10x), EC 1.3.1.9
   8-methyl-trans-dec-2-enoyl-ACP + proton + Nicotinamide adenine dinucleotide - reduced -> 8-methyl-decanoyl-ACP + Nicotinamide adenine dinucleotide  (cytosol)

43. 8-methyl-decanoyl-ACPmalonyl-[acyl-carrier-protein] C-acyltransferase (decarboxylating) (3OAS8M10), EC 2.3.1.41
   8-methyl-decanoyl-ACP + proton + Malonyl-[acyl-carrier protein] -> 10-methyl-3-oxo-dodecanoyl-ACP + acyl carrier protein + Carbon dioxide  (cytosol)
   Genes: (SAG0369_RS113770 or SAG0369_RS119455) and SAG0369_RS113795

44. 10-methyl-3-oxo-dodecanoyl-ACPNADP+ oxidoreductase (3OAR10M12), EC 1.1.1.100
   10-methyl-3-oxo-dodecanoyl-ACP + proton + Nicotinamide adenine dinucleotide phosphate - reduced <-> 10-methyl-3-hydroxy-dodecanoyl-ACP + Nicotinamide adenine dinucleotide phosphate  (cytosol)
   Genes: SAG0369_RS113775 or SAG0369_RS119420

45. 10-methyl-3-hydroxy-dodecanoyl-ACP hydro-lyase (3HAD10M12), EC 4.2.1.59
   10-methyl-3-hydroxy-dodecanoyl-ACP -> 10-methyl-trans-dodec-2-enoyl-ACP + Water  (cytosol)

46. 10mtddec2eACP[c][e]:nad[c]P+ oxidoreductase (A-specific) (EAR10M12), EC 1.3.1.10
   10-methyl-trans-dodec-2-enoyl-ACP + proton + Nicotinamide adenine dinucleotide phosphate - reduced -> 10-methyl-dodecanoyl-ACP + Nicotinamide adenine dinucleotide phosphate  (cytosol)

47. 10-methyl-dodecanoyl-ACPmalonyl-[acyl-carrier-protein] C-acyltransferase (decarboxylating) (3OAS10M12), EC 2.3.1.41
   10-methyl-dodecanoyl-ACP + proton + Malonyl-[acyl-carrier protein] -> 12-methyl-3-oxo-tetra-decanoyl-ACP + acyl carrier protein + Carbon dioxide  (cytosol)
   Genes: SAG0369_RS113795 and (SAG0369_RS113770 or SAG0369_RS119455)

48. 12-methyl-3-oxo-tetra-decanoyl-ACPNADP+ oxidoreductase (3OAR12M14), EC 1.1.1.100
   12-methyl-3-oxo-tetra-decanoyl-ACP + proton + Nicotinamide adenine dinucleotide phosphate - reduced <-> 12-methyl-3-hydroxy-tetra-decanoyl-ACP + Nicotinamide adenine dinucleotide phosphate  (cytosol)
   Genes: SAG0369_RS113775 or SAG0369_RS119420

49. 12-methyl-3-hydroxy-tetra-decanoyl-ACP hydro-lyase (3HAD12M14), EC 4.2.1.59
   12-methyl-3-hydroxy-tetra-decanoyl-ACP -> 12-methyl-trans-tetra-dec-2-enoyl-ACP + Water  (cytosol)

50. 12-methyl-trans-tetra-dec-2-enoyl-ACPNAD+ oxidoreductase (A-specific) (EAR12M14x), EC 1.3.1.9
   12-methyl-trans-tetra-dec-2-enoyl-ACP + proton + Nicotinamide adenine dinucleotide - reduced -> 12-methyl-tetra-decanoyl-ACP + Nicotinamide adenine dinucleotide  (cytosol)

51. 12-methyl-tetra-decanoyl-ACPmalonyl-[acyl-carrier-protein] C-acyltransferase (decarboxylating) (3OAS12M14), EC 2.3.1.41
   12-methyl-tetra-decanoyl-ACP + proton + Malonyl-[acyl-carrier protein] -> 14-methyl-3-oxo-hexa-decanoyl-ACP + acyl carrier protein + Carbon dioxide  (cytosol)
   Genes: (SAG0369_RS119455 or SAG0369_RS113770) and SAG0369_RS113795

52. 14-methyl-3-oxo-hexa-decanoyl-ACPNADP+ oxidoreductase (3OAR14M16), EC 1.1.1.100
   14-methyl-3-oxo-hexa-decanoyl-ACP + proton + Nicotinamide adenine dinucleotide phosphate - reduced <-> 14-methyl-3-hydroxy-hexa-decanoyl-ACP + Nicotinamide adenine dinucleotide phosphate  (cytosol)
   Genes: SAG0369_RS113775 or SAG0369_RS119420

53. 14-methyl-3-hydroxy-hexa-decanoyl-ACP hydro-lyase (3HAD14M16), EC 4.2.1.59
   14-methyl-3-hydroxy-hexa-decanoyl-ACP -> 14-methyl-trans-hexa-dec-2-enoyl-ACP + Water  (cytosol)

54. 14mtpalm2eACP[c][e]:nad[c]P+ oxidoreductase (A-specific) (EAR14M16), EC 1.3.1.10
   14-methyl-trans-hexa-dec-2-enoyl-ACP + proton + Nicotinamide adenine dinucleotide phosphate - reduced -> 14-methyl-hexa-decanoyl-ACP + Nicotinamide adenine dinucleotide phosphate  (cytosol)

55. 4-methyl-pentanoyl-ACPmalonyl-[acyl-carrier-protein] C-acyltransferase (decarboxylating) (3OAS4M5), EC 2.3.1.41
   4-methyl-pentanoyl-ACP + proton + Malonyl-[acyl-carrier protein] -> 6-methyl-3-oxo-heptanoyl-ACP + acyl carrier protein + Carbon dioxide  (cytosol)
   Genes: SAG0369_RS113795 and (SAG0369_RS113770 or SAG0369_RS119455)

56. 6-methyl-3-oxo-heptanoyl-ACPNADP+ oxidoreductase (3OAR6M7), EC 1.1.1.100
   6-methyl-3-oxo-heptanoyl-ACP + proton + Nicotinamide adenine dinucleotide phosphate - reduced <-> 6-methyl-3-hydroxy-heptanoyl-ACP + Nicotinamide adenine dinucleotide phosphate  (cytosol)
   Genes: SAG0369_RS113775 or SAG0369_RS119420

57. 6-methyl-heptanoyl-ACPmalonyl-[acyl-carrier-protein] C-acyltransferase (decarboxylating) (3OAS6M7), EC 2.3.1.41
   6-methyl-heptanoyl-ACP + proton + Malonyl-[acyl-carrier protein] -> 8-methyl-3-oxo-nonanoyl-ACP + acyl carrier protein + Carbon dioxide  (cytosol)
   Genes: (SAG0369_RS119455 or SAG0369_RS113770) and SAG0369_RS113795

58. 8-methyl-3-oxo-nonanoyl-ACPNADP+ oxidoreductase (3OAR8M9), EC 1.1.1.100
   8-methyl-3-oxo-nonanoyl-ACP + proton + Nicotinamide adenine dinucleotide phosphate - reduced <-> 8-methyl-3-hydroxy-nonanoyl-ACP + Nicotinamide adenine dinucleotide phosphate  (cytosol)
   Genes: SAG0369_RS119420 or SAG0369_RS113775

59. 8-methyl-nonanoyl-ACPmalonyl-[acyl-carrier-protein] C-acyltransferase (decarboxylating) (3OAS8M9), EC 2.3.1.41
   8-methyl-nonanoyl-ACP + proton + Malonyl-[acyl-carrier protein] -> 10-methyl-3-oxo-undecanoyl-ACP + acyl carrier protein + Carbon dioxide  (cytosol)
   Genes: SAG0369_RS113795 and (SAG0369_RS119455 or SAG0369_RS113770)

60. 10-methyl-3-oxo-undecanoyl-ACPNADP+ oxidoreductase (3OAR10M11), EC 1.1.1.100
   10-methyl-3-oxo-undecanoyl-ACP + proton + Nicotinamide adenine dinucleotide phosphate - reduced <-> 10-methyl-3-hydroxy-undecanoyl-ACP + Nicotinamide adenine dinucleotide phosphate  (cytosol)
   Genes: SAG0369_RS119420 or SAG0369_RS113775

61. 3-hydroxyacyl-CoA dehydratase (3-hydroxyisobutyryl-CoA) (ECOAH12), EC 4.2.1.17
   2-Methylprop-2-enoyl-CoA + Water -> (S)-3-Hydroxyisobutyryl-CoA  (cytosol)
   Genes: WP_000667365.1

62. 2-Methylprop-2-enoyl-CoA (2-Methylbut-2-enoyl-CoA) (ECOAH9), EC 4.2.1.17
   2-methylcrotonoyl-CoA(4-) + Water <-> (2S,3S)-3-hydroxy-2-methylbutanoyl-CoA(4-)  (cytosol)
   Genes: WP_000667365.1

63. 3-hydroxyacyl-CoA dehydrogenase (2-Methylacetoacetyl-CoA) (HACD9), EC 1.1.1.35
   (2S,3S)-3-hydroxy-2-methylbutanoyl-CoA(4-) + Nicotinamide adenine dinucleotide <-> 2-methylacetoacetyl-CoA(4-) + proton + Nicotinamide adenine dinucleotide - reduced  (cytosol)
   Genes: (SAG0369_RS117085 and unknown gene) or SAG0369_RS117085

64. Fatty-Acid- Coenzyme A Ligase (Tetradecanoate) (FACOAL140i), EC 6.2.1.3
   ATP + Coenzyme A + tetradecanoate (n-C14:0) -> AMP + Diphosphate + Tetradecanoyl-CoA (n-C14:0CoA)  (cytosol)
   Genes: WP_000894040.1 or SAG0369_RS111030

65. C160 Fatty Acid Activation (FACOAL160i), EC 6.2.1.3
   ATP + Coenzyme A + Hexadecanoate (n-C16:0) -> AMP + Palmitoyl-CoA (n-C16:0CoA) + Diphosphate  (cytosol)
   Genes: WP_000894040.1 or SAG0369_RS111030

66. Fatty-Acid- Coenzyme A Ligase (Hexadecenoate) (FACOAL161)
   ATP + Coenzyme A + Hexadecenoate (n-C16:1) <-> AMP + Hexadecenoyl-CoA (n-C16:1CoA) + Diphosphate  (cytosol)
   Genes: SAG0369_RS111030 or WP_000894040.1

67. C180 Fatty Acid Activation (FACOAL180i), EC 6.2.1.3
   ATP + Coenzyme A + octadecanoate (n-C18:0) -> AMP + Diphosphate + Stearoyl-CoA (n-C18:0CoA)  (cytosol)
   Genes: WP_000894040.1 or SAG0369_RS111030

68. C181 Fatty Acid Activation (FACOAL181i), EC 6.2.1.3
   ATP + Coenzyme A + octadecenoate (n-C18:1) -> AMP + Octadecenoyl-CoA (n-C18:1CoA) + Diphosphate  (cytosol)
   Genes: WP_000894040.1 or SAG0369_RS111030

69. fatty-acid--CoA ligase (ANTEISO15) (FACOALAI15), EC 6.2.1.3
   ATP + Coenzyme A + Fatty acid (Anteiso-C15:0) <-> fa4coa,Anteiso-C15:0 CoA Anteisopentadecanoyl-CoA + AMP + Diphosphate  (cytosol)
   Genes: WP_000894040.1 or SAG0369_RS111030

70. fatty-acid--CoA ligase (ANTEISO17) (FACOALAI17), EC 6.2.1.3
   ATP + Coenzyme A + Fatty acid (Anteiso-C17:0) <-> fa12coa,Anteiso-C17:0 CoA Anteisoheptadecanoyl-CoA + AMP + Diphosphate  (cytosol)
   Genes: SAG0369_RS111030 or WP_000894040.1

71. fatty-acid--CoA ligase (ISO14) (FACOALI14), EC 6.2.1.3
   ATP + Coenzyme A + Fatty acid (Iso-C14:0) <-> AMP + fa1coa,Iso-C14:0 CoA Isotetradecanoyl-CoA + Diphosphate  (cytosol)
   Genes: WP_000894040.1 or SAG0369_RS111030

72. fatty-acid--CoA ligase (ISO15) (FACOALI15), EC 6.2.1.3
   ATP + Coenzyme A + Fatty acid (Iso-C15:0) <-> AMP + fa3coa,Iso-C15:0 CoA Isopentadecanoyl-CoA + Diphosphate  (cytosol)
   Genes: SAG0369_RS111030 or WP_000894040.1

73. fatty-acid--CoA ligase (ISO16) (FACOALI16), EC 6.2.1.3
   ATP + Coenzyme A + Fatty acid (iso-C16:0) <-> AMP + fa6coa,Iso-C16:0 CoA Isohexadecanoyl-CoA + Diphosphate  (cytosol)
   Genes: WP_000894040.1 or SAG0369_RS111030

74. fatty-acid--CoA ligase (ISO17) (FACOALI17), EC 6.2.1.3
   ATP + Coenzyme A + Fatty acid (Iso-C17:0) <-> AMP + fa11coa, Iso-C17:0 CoA Isoheptadecanoyl-CoA + Diphosphate  (cytosol)
   Genes: WP_000894040.1 or SAG0369_RS111030

75. 3-hydroxyacyl-CoA dehydrogenase (acetoacetyl-CoA) (HACD1), EC 1.1.1.35
   Acetoacetyl-CoA + proton + Nicotinamide adenine dinucleotide - reduced <-> (S)-3-hydroxybutanoyl-CoA(4-) + Nicotinamide adenine dinucleotide  (cytosol)
   Genes: (SAG0369_RS117085 and unknown gene) or SAG0369_RS117085

76. 3-hydroxyacyl-CoA dehydratase (3-hydroxybutanoyl-CoA) (ECOAH1), EC 4.2.1.17
   (S)-3-hydroxybutanoyl-CoA(4-) <-> crotonoyl-CoA(4-) + Water  (cytosol)
   Genes: WP_000667365.1

77. 3-hydroxyacyl-CoA dehydrogenase (3-oxohexanoyl-CoA) (HACD2), EC 1.1.1.35
   3-Oxohexanoyl-CoA + proton + Nicotinamide adenine dinucleotide - reduced <-> (S)-3-Hydroxyhexanoyl-CoA + Nicotinamide adenine dinucleotide  (cytosol)
   Genes: (SAG0369_RS117085 and unknown gene) or SAG0369_RS117085

78. 3-hydroxyacyl-CoA dehydrogenase (3-oxooctanoyl-CoA) (HACD3), EC 1.1.1.35
   3-Oxooctanoyl-CoA + proton + Nicotinamide adenine dinucleotide - reduced <-> (S)-3-Hydroxyoctanoyl-CoA + Nicotinamide adenine dinucleotide  (cytosol)
   Genes: (SAG0369_RS117085 and unknown gene) or SAG0369_RS117085

79. 3-hydroxyacyl-CoA dehydratase (3-hydroxyoctanoyl-CoA) (ECOAH3), EC 4.2.1.17
   (S)-3-Hydroxyoctanoyl-CoA <-> Water + trans-Oct-2-enoyl-CoA  (cytosol)
   Genes: WP_000667365.1

80. 3-hydroxyacyl-CoA dehydrogenase (3-oxodecanoyl-CoA) (HACD4), EC 1.1.1.35
   3-Oxodecanoyl-CoA + proton + Nicotinamide adenine dinucleotide - reduced <-> (S)-3-Hydroxydecanoyl-CoA + Nicotinamide adenine dinucleotide  (cytosol)
   Genes: (unknown gene and SAG0369_RS117085) or SAG0369_RS117085

81. 3-hydroxyacyl-CoA dehydratase (3-hydroxydecanoyl-CoA) (ECOAH4), EC 4.2.1.17
   (S)-3-Hydroxydecanoyl-CoA <-> trans-Dec-2-enoyl-CoA + Water  (cytosol)
   Genes: WP_000667365.1

82. 3-hydroxyacyl-CoA dehydrogenase (3-oxododecanoyl-CoA) (HACD5), EC 1.1.1.35
   3-Oxododecanoyl-CoA + proton + Nicotinamide adenine dinucleotide - reduced <-> (S)-3-Hydroxydodecanoyl-CoA + Nicotinamide adenine dinucleotide  (cytosol)
   Genes: (SAG0369_RS117085 and unknown gene) or SAG0369_RS117085

83. 3-hydroxyacyl-CoA dehydratase (3-hydroxydodecanoyl-CoA) (ECOAH5), EC 4.2.1.17
   (S)-3-Hydroxydodecanoyl-CoA <-> trans-Dodec-2-enoyl-CoA + Water  (cytosol)
   Genes: WP_000667365.1

84. 3-hydroxyacyl-CoA dehydrogenase (3-oxotetradecanoyl-CoA) (HACD6), EC 1.1.1.35
   3-Oxotetradecanoyl-CoA + proton + Nicotinamide adenine dinucleotide - reduced <-> (S)-3-Hydroxytetradecanoyl-CoA + Nicotinamide adenine dinucleotide  (cytosol)
   Genes: (unknown gene and SAG0369_RS117085) or SAG0369_RS117085

85. 3-hydroxyacyl-CoA dehydratase (3-hydroxytetradecanoyl-CoA) (ECOAH6), EC 4.2.1.17
   (S)-3-Hydroxytetradecanoyl-CoA <-> Water + trans-Tetradec-2-enoyl-CoA  (cytosol)
   Genes: WP_000667365.1

86. 3-hydroxyacyl-CoA dehydrogenase (3-oxohexadecanoyl-CoA) (HACD7), EC 1.1.1.35
   3-oxopalmitoyl-CoA(4-) + proton + Nicotinamide adenine dinucleotide - reduced <-> (S)-3-Hydroxyhexadecanoyl-CoA + Nicotinamide adenine dinucleotide  (cytosol)
   Genes: (SAG0369_RS117085 and unknown gene) or SAG0369_RS117085

87. 3-hydroxyacyl-CoA dehydratase (3-hydroxyhexadecanoyl-CoA) (ECOAH7), EC 4.2.1.17
   (S)-3-Hydroxyhexadecanoyl-CoA <-> Water + trans-Hexadec-2-enoyl-CoA  (cytosol)
   Genes: WP_000667365.1

88. 3-hydroxyadipyl-CoA dehydrogenase (NADH) (HADPCOADH3), EC 1.1.1.35
   (3S)-3-Hydroxyadipyl-CoA + Nicotinamide adenine dinucleotide -> proton + Nicotinamide adenine dinucleotide - reduced + 3-Oxoadipyl-CoA  (cytosol)
   Genes: (SAG0369_RS117085 and unknown gene) or SAG0369_RS117085

89. beta-ketoacyl-ACP synthase (KAS14), EC 2.3.1.41
   Acetyl-ACP + proton + Malonyl-[acyl-carrier protein] -> acyl carrier protein + Acetoacetyl-ACP + Carbon dioxide  (cytosol)
   Genes: (SAG0369_RS113770 or SAG0369_RS119455) and SAG0369_RS113795

90. 3-oxoacyl-[acyl-carrier-protein] reductase (n-C4:0) (3OAR40), EC 1.1.1.100
   Acetoacetyl-ACP + proton + Nicotinamide adenine dinucleotide phosphate - reduced <-> (3R)-3-Hydroxyacyl-[acyl-carrier protein] + Nicotinamide adenine dinucleotide phosphate  (cytosol)
   Genes: SAG0369_RS113775 or SAG0369_RS119420

91. 3-hydroxyacyl-[acyl-carrier-protein] dehydratase (n-C4:0) (3HAD40), EC 4.2.1.59
   (3R)-3-Hydroxyacyl-[acyl-carrier protein] -> But-2-enoyl-[acyl-carrier protein] + Water  (cytosol)

92. enoyl-[acyl-carrier-protein] reductase (NADH) (n-C4:0) (EAR40x), EC 1.3.1.9
   But-2-enoyl-[acyl-carrier protein] + proton + Nicotinamide adenine dinucleotide - reduced -> Butyryl-ACP (n-C4:0ACP) + Nicotinamide adenine dinucleotide  (cytosol)

93. 3-oxoacyl-[acyl-carrier-protein] synthase (n-C6:0) (3OAS60), EC 2.3.1.41
   Butyryl-ACP (n-C4:0ACP) + proton + Malonyl-[acyl-carrier protein] -> 3-Oxohexanoyl-[acyl-carrier protein] + acyl carrier protein + Carbon dioxide  (cytosol)
   Genes: (SAG0369_RS119455 or SAG0369_RS113770) and SAG0369_RS113795

94. 3-oxoacyl-[acyl-carrier-protein] reductase (n-C6:0) (3OAR60), EC 1.1.1.100
   3-Oxohexanoyl-[acyl-carrier protein] + proton + Nicotinamide adenine dinucleotide phosphate - reduced <-> (R)-3-Hydroxyhexanoyl-[acyl-carrier protein] + Nicotinamide adenine dinucleotide phosphate  (cytosol)
   Genes: SAG0369_RS113775 or SAG0369_RS119420

95. 3-hydroxyacyl-[acyl-carrier-protein] dehydratase (n-C6:0) (3HAD60), EC 4.2.1.59
   (R)-3-Hydroxyhexanoyl-[acyl-carrier protein] -> Water + trans-Hex-2-enoyl-[acyl-carrier protein]  (cytosol)

96. enoyl-[acyl-carrier-protein] reductase (NADH) (n-C6:0) (EAR60x), EC 1.3.1.9
   proton + Nicotinamide adenine dinucleotide - reduced + trans-Hex-2-enoyl-[acyl-carrier protein] -> Hexanoyl-ACP (n-C6:0ACP) + Nicotinamide adenine dinucleotide  (cytosol)

97. 3-oxoacyl-[acyl-carrier-protein] synthase (n-C8:0) (3OAS80), EC 2.3.1.41
   proton + Hexanoyl-ACP (n-C6:0ACP) + Malonyl-[acyl-carrier protein] -> 3-Oxooctanoyl-[acyl-carrier protein] + acyl carrier protein + Carbon dioxide  (cytosol)
   Genes: SAG0369_RS113795 and (SAG0369_RS113770 or SAG0369_RS119455)

98. 3-oxoacyl-[acyl-carrier-protein] reductase (n-C8:0) (3OAR80), EC 1.1.1.100
   3-Oxooctanoyl-[acyl-carrier protein] + proton + Nicotinamide adenine dinucleotide phosphate - reduced <-> (R)-3-Hydroxyoctanoyl-[acyl-carrier protein] + Nicotinamide adenine dinucleotide phosphate  (cytosol)
   Genes: SAG0369_RS113775 or SAG0369_RS119420

99. 3-hydroxyacyl-[acyl-carrier-protein] dehydratase (n-C8:0) (3HAD80), EC 4.2.1.59
   (R)-3-Hydroxyoctanoyl-[acyl-carrier protein] -> Water + trans-Oct-2-enoyl-[acyl-carrier protein]  (cytosol)

100. enoyl-[acyl-carrier-protein] reductase (NADH) (n-C8:0) (EAR80x), EC 1.3.1.9
   proton + Nicotinamide adenine dinucleotide - reduced + trans-Oct-2-enoyl-[acyl-carrier protein] -> Nicotinamide adenine dinucleotide + Octanoyl-ACP (n-C8:0ACP)  (cytosol)

101. 3-oxoacyl-[acyl-carrier-protein] synthase (n-C10:0) (3OAS100), EC 2.3.1.41
   proton + Malonyl-[acyl-carrier protein] + Octanoyl-ACP (n-C8:0ACP) -> 3-Oxodecanoyl-[acyl-carrier protein] + acyl carrier protein + Carbon dioxide  (cytosol)
   Genes: SAG0369_RS113795 and (SAG0369_RS113770 or SAG0369_RS119455)

102. 3-oxoacyl-[acyl-carrier-protein] reductase (n-C10:0) (3OAR100), EC 1.1.1.100
   3-Oxodecanoyl-[acyl-carrier protein] + proton + Nicotinamide adenine dinucleotide phosphate - reduced <-> (R)-3-Hydroxydecanoyl-[acyl-carrier protein] + Nicotinamide adenine dinucleotide phosphate  (cytosol)
   Genes: SAG0369_RS119420 or SAG0369_RS113775

103. 3-hydroxyacyl-[acyl-carrier-protein] dehydratase (n-C10:0) (3HAD100), EC 4.2.1.59
   (R)-3-Hydroxydecanoyl-[acyl-carrier protein] -> Water + trans-Dec-2-enoyl-[acyl-carrier protein]  (cytosol)

104. enoyl-[acyl-carrier-protein] reductase (NADH) (n-C10:0) (EAR100x), EC 1.3.1.9
   proton + Nicotinamide adenine dinucleotide - reduced + trans-Dec-2-enoyl-[acyl-carrier protein] -> Decanoyl-ACP (n-C10:0ACP) + Nicotinamide adenine dinucleotide  (cytosol)

105. 3-oxoacyl-[acyl-carrier-protein] synthase (n-C12:0) (3OAS120), EC 2.3.1.41
   Decanoyl-ACP (n-C10:0ACP) + proton + Malonyl-[acyl-carrier protein] -> 3-Oxododecanoyl-[acyl-carrier protein] + acyl carrier protein + Carbon dioxide  (cytosol)
   Genes: (SAG0369_RS119455 or SAG0369_RS113770) and SAG0369_RS113795

106. 3-oxoacyl-[acyl-carrier-protein] reductase (n-C12:0) (3OAR120), EC 1.1.1.100
   3-Oxododecanoyl-[acyl-carrier protein] + proton + Nicotinamide adenine dinucleotide phosphate - reduced <-> (R)-3-Hydroxydodecanoyl-[acyl-carrier protein] + Nicotinamide adenine dinucleotide phosphate  (cytosol)
   Genes: SAG0369_RS113775 or SAG0369_RS119420

107. 3-hydroxyacyl-[acyl-carrier-protein] dehydratase (n-C12:0) (3HAD120), EC 4.2.1.59
   (R)-3-Hydroxydodecanoyl-[acyl-carrier protein] -> Water + trans-Dodec-2-enoyl-[acyl-carrier protein]  (cytosol)

108. enoyl-[acyl-carrier-protein] reductase (NADH) (n-C12:0) (EAR120x), EC 1.3.1.9
   proton + Nicotinamide adenine dinucleotide - reduced + trans-Dodec-2-enoyl-[acyl-carrier protein] -> Dodecanoyl-ACP (n-C12:0ACP) + Nicotinamide adenine dinucleotide  (cytosol)

109. 3-oxoacyl-[acyl-carrier-protein] synthase (n-C14:0) (3OAS140), EC 2.3.1.41
   Dodecanoyl-ACP (n-C12:0ACP) + proton + Malonyl-[acyl-carrier protein] -> 3-Oxotetradecanoyl-[acyl-carrier protein] + acyl carrier protein + Carbon dioxide  (cytosol)
   Genes: (SAG0369_RS113770 or SAG0369_RS119455) and SAG0369_RS113795

110. 3-oxoacyl-[acyl-carrier-protein] reductase (n-C14:0) (3OAR140), EC 1.1.1.100
   3-Oxotetradecanoyl-[acyl-carrier protein] + proton + Nicotinamide adenine dinucleotide phosphate - reduced <-> (R)-3-Hydroxytetradecanoyl-[acyl-carrier protein] + Nicotinamide adenine dinucleotide phosphate  (cytosol)
   Genes: SAG0369_RS119420 or SAG0369_RS113775

111. 3-hydroxyacyl-[acyl-carrier-protein] dehydratase (n-C14:0) (3HAD140), EC 4.2.1.59
   (R)-3-Hydroxytetradecanoyl-[acyl-carrier protein] -> Water + trans-Tetradec-2-enoyl-[acyl-carrier protein]  (cytosol)

112. enoyl-[acyl-carrier-protein] reductase (NADH) (n-C14:0) (EAR140x), EC 1.3.1.9
   proton + Nicotinamide adenine dinucleotide - reduced + trans-Tetradec-2-enoyl-[acyl-carrier protein] -> Myristoyl-ACP (n-C14:0ACP) + Nicotinamide adenine dinucleotide  (cytosol)

113. 3-oxoacyl-[acyl-carrier-protein] synthase (n-C16:0) (3OAS160), EC 2.3.1.41
   proton + Malonyl-[acyl-carrier protein] + Myristoyl-ACP (n-C14:0ACP) -> 3-Oxohexadecanoyl-[acyl-carrier protein] + acyl carrier protein + Carbon dioxide  (cytosol)
   Genes: SAG0369_RS113795 and (SAG0369_RS113770 or SAG0369_RS119455)

114. 3-oxoacyl-[acyl-carrier-protein] reductase (n-C16:0) (3OAR160), EC 1.1.1.100
   3-Oxohexadecanoyl-[acyl-carrier protein] + proton + Nicotinamide adenine dinucleotide phosphate - reduced <-> R-3-hydroxypalmitoyl-[acyl-carrier protein] + Nicotinamide adenine dinucleotide phosphate  (cytosol)
   Genes: SAG0369_RS119420 or SAG0369_RS113775

115. 3-hydroxyacyl-[acyl-carrier-protein] dehydratase (n-C16:0) (3HAD160), EC 4.2.1.59
   R-3-hydroxypalmitoyl-[acyl-carrier protein] -> Water + trans-Hexadec-2-enoyl-[acyl-carrier protein]  (cytosol)

116. enoyl-[acyl-carrier-protein] reductase (NADH) (n-C16:0) (EAR160x), EC 1.3.1.9
   proton + Nicotinamide adenine dinucleotide - reduced + trans-Hexadec-2-enoyl-[acyl-carrier protein] -> Nicotinamide adenine dinucleotide + Palmitoyl-ACP (n-C16:0ACP)  (cytosol)

117. 3-oxoacyl-[acyl-carrier-protein] synthase (n-C18:0) (3OAS180), EC 2.3.1.41
   proton + Malonyl-[acyl-carrier protein] + Palmitoyl-ACP (n-C16:0ACP) -> 3-Oxooctadecanoyl-[acyl-carrier protein] + acyl carrier protein + Carbon dioxide  (cytosol)
   Genes: (SAG0369_RS119455 or SAG0369_RS113770) and SAG0369_RS113795

118. 3-oxoacyl-[acyl-carrier-protein] reductase (n-C18:0) (3OAR180), EC 1.1.1.100
   3-Oxooctadecanoyl-[acyl-carrier protein] + proton + Nicotinamide adenine dinucleotide phosphate - reduced <-> (R)-3-Hydroxyoctadecanoyl-[acyl-carrier protein] + Nicotinamide adenine dinucleotide phosphate  (cytosol)
   Genes: SAG0369_RS119420 or SAG0369_RS113775

119. 3-hydroxyacyl-[acyl-carrier-protein] dehydratase (n-C18:0) (3HAD180), EC 4.2.1.59
   (R)-3-Hydroxyoctadecanoyl-[acyl-carrier protein] -> Water + trans-octadec-2-enoyl-[acyl-carrier protein]  (cytosol)

120. enoyl-[acyl-carrier-protein] reductase (NADH) (n-C18:0) (EAR180x), EC 1.3.1.9
   proton + Nicotinamide adenine dinucleotide - reduced + trans-octadec-2-enoyl-[acyl-carrier protein] -> Nicotinamide adenine dinucleotide + Octadecanoyl-ACP (n-C18:0ACP)  (cytosol)

Genes: SAG0369_RS119420, SAG0369_RS113775, SAG0369_RS113795, SAG0369_RS113770, SAG0369_RS119455, WP_000667365.1, WP_000894040.1, SAG0369_RS111030, SAG0369_RS117085